AGORA 1.03 Anaerostipes sp. 3_2_56FAA: Pentose and glucuronate interconversions
Organism: Anaerostipes sp. 3_2_56FAA
5 reactions and 14 genes.

1. L-arabinitol:NADP oxidoreductase (ABTOXy)
   L-arabinitol + NADP+ <=> L-arabinose + H+ + NADPH  (cytosol)
   Genes: 665937.3.peg.1811 or 665937.3.peg.205 or 665937.3.peg.2658

2. 2-dehydro-3-deoxygluconokinase (DDGLK), EC 2.7.1.178, 2.7.1.45
   2-Dehydro-3-deoxy-D-gluconate + ATP => 2-Dehydro-3-deoxy-D-gluconate 6-phosphate + ADP + H+  (cytosol)
   Genes: 665937.3.peg.2048 or 665937.3.peg.631

3. L-ribulose-5-phosphate 3-epimerase (RB5PE)
   L-Ribulose 5-phosphate <=> L-Xylulose 5-phosphate  (cytosol)
   Genes: 665937.3.peg.150 or 665937.3.peg.3090 or 665937.3.peg.3120 or 665937.3.peg.3335 or 665937.3.peg.437

4. L-ribulose-phosphate 4-epimerase (RBP4E), EC 5.1.3.4
   L-Ribulose 5-phosphate <=> D-xylulose 5-phosphate(2-)  (cytosol)
   Genes: 665937.3.peg.2160 or 665937.3.peg.2561 or 665937.3.peg.597

5. UDPglucoseNAD+ oxidoreductase (UDPGDr)
   H2O + 2 NAD+ + UDPglucose <=> 3 H+ + 2 NADH + UDP-D-glucuronate  (cytosol)
   Genes: 665937.3.peg.2919